One subsystem of GCA_003697165.2 (dienerlab/2026_strain_course), a genome-scale metabolic model of an organism or community that the file does not name: 33 reactions and 15 genes.

1. D-Fructose 1-phosphate D-glyceraldehyde-3-phosphate-lyase, EC 4.1.2.13
   D-fructose-1-phosphate <=> Glycerone-phosphate + D-Glyceraldehyde  (cytosol)
   Genes: CP033092_2_1742 or CP033092_2_1743 or CP033092_2_465 or CP033092_2_574 or CP033092_2_877

2. D-fructose-1,6-bisphosphate D-glyceraldehyde-3-phosphate-lyase (glycerone-phosphate-forming), EC 4.1.2.13
   D-fructose-1,6-bisphosphate <=> Glycerone-phosphate + Glyceraldehyde3-phosphate  (cytosol)
   Genes: CP033092_2_1742 or CP033092_2_1743 or CP033092_2_465 or CP033092_2_574 or CP033092_2_877

3. Sedoheptulose 1,7-bisphosphate D-glyceraldehyde-3-phosphate-lyase, EC 4.1.2.13
   Sedoheptulose 1,7-bisphosphate <=> Glycerone-phosphate + D-Erythrose4-phosphate  (cytosol)
   Genes: CP033092_2_1742 or CP033092_2_1743 or CP033092_2_465 or CP033092_2_574 or CP033092_2_877

4. beta-D-fructose-1,6-bisphosphate D-glyceraldehyde-3-phosphate-lyase (glycerone-phosphate-forming), EC 4.1.2.13
   1,6-di-O-phosphonato-beta-D-fructofuranose <=> Glycerone-phosphate + Glyceraldehyde3-phosphate  (cytosol)
   Genes: CP033092_2_1742 or CP033092_2_1743 or CP033092_2_465 or CP033092_2_574 or CP033092_2_877

5. D-Fructose 6-phosphate:D-glyceraldehyde-3-phosphate glycolaldehyde transferase, EC 2.2.1.1
   D-fructose-6-phosphate + Glyceraldehyde3-phosphate <=> D-Xylulose5-phosphate + D-Erythrose4-phosphate  (cytosol)
   Genes: CP033092_2_1349 or CP033092_2_4467 or CP033092_2_862

6. D-Ribulose-5-phosphate 3-epimerase, EC 5.1.3.1
   D-Ribulose5-phosphate <=> D-Xylulose5-phosphate  (cytosol)
   Genes: CP033092_2_341

7. Sedoheptulose-7-phosphate:D-glyceraldehyde-3-phosphate glycolaldehyde transferase, EC 2.2.1.1
   Glyceraldehyde3-phosphate + Sedoheptulose7-phosphate <=> ribose-5-phosphate + D-Xylulose5-phosphate  (cytosol)
   Genes: CP033092_2_1349 or CP033092_2_4467 or CP033092_2_862

8. D-ribose-5-phosphate aldose-ketose-isomerase, EC 5.3.1.6
   ribose-5-phosphate <=> D-Ribulose5-phosphate  (cytosol)
   Genes: CP033092_2_4168 or CP033092_2_885

9. D-ribose-5-phosphate aldose-ketose-isomerase, EC 5.3.1.6
   alpha-D-Ribose 5-phosphate <=> D-Ribulose5-phosphate  (cytosol)
   Genes: CP033092_2_4168 or CP033092_2_885

10. sedoheptulose-7-phosphate:D-glyceraldehyde-3-phosphate glycolaldehydetransferase, EC 2.2.1.1
   ribose-5-phosphate + Aminofructose 6-phosphate <=> Sedoheptulose7-phosphate + Iminoerythrose 4-phosphate  (cytosol)
   Genes: CP033092_2_1349 or CP033092_2_4467 or CP033092_2_862

11. sedoheptulose-7-phosphate:D-glyceraldehyde-3-phosphate glyceronetransferase, EC 2.2.1.2
   Glyceraldehyde3-phosphate + Sedoheptulose7-phosphate <=> D-fructose-6-phosphate + D-Erythrose4-phosphate  (cytosol)
   Genes: CP033092_2_1350 or CP033092_2_3761

12. ATP:D-fructose-6-phosphate 1-phosphotransferase, EC 2.7.1.11
   ATP + D-fructose-6-phosphate => H+ + ADP + D-fructose-1,6-bisphosphate  (cytosol)
   Genes: CP033092_2_2163 or CP033092_2_4372

13. CTP:D-fructose-6-phosphate 1-phosphotransferase, EC 2.7.1.11
   CTP + D-fructose-6-phosphate => H+ + CDP + D-fructose-1,6-bisphosphate  (cytosol)
   Genes: CP033092_2_2163 or CP033092_2_4372

14. UTP:D-fructose-6-phosphate 1-phosphotransferase, EC 2.7.1.11
   UTP + D-fructose-6-phosphate => H+ + UDP + D-fructose-1,6-bisphosphate  (cytosol)
   Genes: CP033092_2_2163 or CP033092_2_4372

15. ITP:D-fructose-6-phosphate 1-phosphotransferase, EC 2.7.1.11
   ITP + D-fructose-6-phosphate => H+ + IDP + D-fructose-1,6-bisphosphate  (cytosol)
   Genes: CP033092_2_2163 or CP033092_2_4372

16. beta-D-Fructose 6-phosphate:D-glyceraldehyde-3-phosphate glycolaldehyde transferase, EC 2.2.1.1
   Glyceraldehyde3-phosphate + 6-O-phosphonato-beta-D-fructofuranose <=> D-Xylulose5-phosphate + D-Erythrose4-phosphate  (cytosol)
   Genes: CP033092_2_1349 or CP033092_2_4467 or CP033092_2_862

17. D-xylulose-5-phosphate:thiamin diphosphate glycolaldehydetransferase, EC 2.2.1.1
   TPP + D-Xylulose5-phosphate <=> Glyceraldehyde3-phosphate + 2-(1,2-Dihydroxyethyl)-TPP  (cytosol)
   Genes: CP033092_2_1349 or CP033092_2_4467 or CP033092_2_862

18. Sedoheptulose-7-phosphate:D-glyceraldehyde-3-phosphate glycolaldehyde transferase, EC 2.2.1.1
   Glyceraldehyde3-phosphate + Sedoheptulose7-phosphate <=> D-Xylulose5-phosphate + alpha-D-Ribose 5-phosphate  (cytosol)
   Genes: CP033092_2_1349 or CP033092_2_4467 or CP033092_2_862

19. sedoheptulose-7-phosphate:D-glyceraldehyde-3-phosphate glycolaldehydetransferase, EC 2.2.1.1
   Aminofructose 6-phosphate + alpha-D-Ribose 5-phosphate <=> Sedoheptulose7-phosphate + Iminoerythrose 4-phosphate  (cytosol)
   Genes: CP033092_2_1349 or CP033092_2_4467 or CP033092_2_862

20. ATP:Sedoheptulose 7-phosphate 1-phosphotransferase, EC 2.7.1.11
   ATP + Sedoheptulose7-phosphate => H+ + ADP + Sedoheptulose 1,7-bisphosphate  (cytosol)
   Genes: CP033092_2_2163 or CP033092_2_4372

21. CTP:Sedoheptulose 7-phosphate 1-phosphotransferase, EC 2.7.1.11
   CTP + Sedoheptulose7-phosphate => H+ + CDP + Sedoheptulose 1,7-bisphosphate  (cytosol)
   Genes: CP033092_2_2163 or CP033092_2_4372

22. UTP:Sedoheptulose 7-phosphate 1-phosphotransferase, EC 2.7.1.11
   UTP + Sedoheptulose7-phosphate => H+ + UDP + Sedoheptulose 1,7-bisphosphate  (cytosol)
   Genes: CP033092_2_2163 or CP033092_2_4372

23. ITP:Sedoheptulose 7-phosphate 1-phosphotransferase, EC 2.7.1.11
   ITP + Sedoheptulose7-phosphate => H+ + IDP + Sedoheptulose 1,7-bisphosphate  (cytosol)
   Genes: CP033092_2_2163 or CP033092_2_4372

24. D-Sedoheptulose-7-phosphate:thiamin diphosphate glycolaldehydetransferase, EC 2.2.1.1
   TPP + Sedoheptulose7-phosphate <=> ribose-5-phosphate + 2-(1,2-Dihydroxyethyl)-TPP  (cytosol)
   Genes: CP033092_2_1349 or CP033092_2_4467 or CP033092_2_862

25. D-Sedoheptulose-7-phosphate:thiamin diphosphate glycolaldehydetransferase, EC 2.2.1.1
   TPP + Sedoheptulose7-phosphate <=> 2-(1,2-Dihydroxyethyl)-TPP + alpha-D-Ribose 5-phosphate  (cytosol)
   Genes: CP033092_2_1349 or CP033092_2_4467 or CP033092_2_862

26. ATP:D-tagatose-6-phosphate 1-phosphotransferase, EC 2.7.1.11
   ATP + D-Tagatose 6-phosphate => H+ + ADP + D-Tagatose 1,6-biphosphate  (cytosol)
   Genes: CP033092_2_2163 or CP033092_2_4372

27. CTP:D-Tagatose 6-phosphate 1-phosphotransferase, EC 2.7.1.11
   CTP + D-Tagatose 6-phosphate => H+ + CDP + D-Tagatose 1,6-biphosphate  (cytosol)
   Genes: CP033092_2_2163 or CP033092_2_4372

28. UTP:D-Tagatose 6-phosphate 1-phosphotransferase, EC 2.7.1.11
   UTP + D-Tagatose 6-phosphate => H+ + UDP + D-Tagatose 1,6-biphosphate  (cytosol)
   Genes: CP033092_2_2163 or CP033092_2_4372

29. ITP:D-Tagatose 6-phosphate 1-phosphotransferase, EC 2.7.1.11
   ITP + D-Tagatose 6-phosphate => H+ + IDP + D-Tagatose 1,6-biphosphate  (cytosol)
   Genes: CP033092_2_2163 or CP033092_2_4372

30. CTP:D-fructose-6-phosphate 1-phosphotransferase, EC 2.7.1.11
   CTP + 6-O-phosphonato-beta-D-fructofuranose => H+ + CDP + 1,6-di-O-phosphonato-beta-D-fructofuranose  (cytosol)
   Genes: CP033092_2_2163 or CP033092_2_4372

31. UTP:D-fructose-6-phosphate 1-phosphotransferase, EC 2.7.1.11
   UTP + 6-O-phosphonato-beta-D-fructofuranose => H+ + UDP + 1,6-di-O-phosphonato-beta-D-fructofuranose  (cytosol)
   Genes: CP033092_2_2163 or CP033092_2_4372

32. ITP:D-fructose-6-phosphate 1-phosphotransferase, EC 2.7.1.11
   ITP + 6-O-phosphonato-beta-D-fructofuranose => H+ + IDP + 1,6-di-O-phosphonato-beta-D-fructofuranose  (cytosol)
   Genes: CP033092_2_2163 or CP033092_2_4372

33. ATP:D-fructose-6-phosphate 1-phosphotransferase, EC 2.7.1.11
   ATP + 6-O-phosphonato-beta-D-fructofuranose => H+ + ADP + 1,6-di-O-phosphonato-beta-D-fructofuranose  (cytosol)
   Genes: CP033092_2_2163 or CP033092_2_4372

Subsystem: formaldehyde assimilation II (assimilatory RuMP Cycle)